One subsystem of Lactobacillus plantarum strain Nizo2806 (Tjmoutinho/Lactobacillus), a genome-scale metabolic model of Lactiplantibacillus plantarum: 108 reactions and 112 genes.
The model file names no subsystems; reactions are grouped by the subsystem or pathway that their identifiers have in BiGG, VMH, KEGG or MetaCyc, so a group may be only a fragment of its pathway.

1. hydrogenase (ubiquinone-8: 2 protons), EC 1.18.99.1
   2 H+ [cytosol] + H2 [cytosol] + Ubiquinone-8 [cytosol] => 2 H+ [extracellular] + Ubiquinol-8 [cytosol]
   Genes: 1590_._218_._peg_._899

2. L-methionine R-oxide transport via ABC system
   H2O [cytosol] + ATP [cytosol] + L-methionine R-oxide [extracellular] => ADP [cytosol] + Phosphate [cytosol] + H+ [cytosol] + L-methionine R-oxide [cytosol]
   Genes: (1590_._218_._peg_._2394 or 1590_._218_._peg_._2536 or 1590_._218_._peg_._266) and (1590_._218_._peg_._2396 or 1590_._218_._peg_._2535 or 1590_._218_._peg_._265)

3. Lead (Pb+2) ABC transporter
   H2O [cytosol] + ATP [cytosol] + Pb [cytosol] => ADP [cytosol] + Phosphate [cytosol] + H+ [cytosol] + Pb [extracellular]
   Genes: 1590_._218_._peg_._1402 or 1590_._218_._peg_._1586 or 1590_._218_._peg_._2785

4. glycine transport in/out via proton symport, EC 2.A.3.1.-
   Glycine [extracellular] + H+ [extracellular] <=> Glycine [cytosol] + H+ [cytosol]
   Genes: 1590_._218_._peg_._2637 or 1590_._218_._peg_._2805 or 1590_._218_._peg_._328

5. oligopeptide-transporting ATPase, EC 3.6.3.23, 3.A.1.5.-
   H2O [cytosol] + ATP [cytosol] + L-alanylglycine [extracellular] => ADP [cytosol] + Phosphate [cytosol] + H+ [cytosol] + L-alanylglycine [cytosol]
   Genes: 1590_._218_._peg_._1107 or 1590_._218_._peg_._1105 or 1590_._218_._peg_._1106 or (1590_._218_._peg_._1103 or 1590_._218_._peg_._1680 or 1590_._218_._peg_._2274 or 1590_._218_._peg_._2275 or 1590_._218_._peg_._3028 or 1590_._218_._peg_._3090 or 1590_._218_._peg_._3110)

6. Dipeptide transport via ABC system (ala-thr), EC 3.A.1.5.-
   H2O [cytosol] + ATP [cytosol] + ala-L-Thr-L [extracellular] => ADP [cytosol] + Phosphate [cytosol] + H+ [cytosol] + ala-L-Thr-L [cytosol]
   Genes: 1590_._218_._peg_._1107 or 1590_._218_._peg_._1105 or 1590_._218_._peg_._1106 or (1590_._218_._peg_._1103 or 1590_._218_._peg_._1680 or 1590_._218_._peg_._2274 or 1590_._218_._peg_._2275 or 1590_._218_._peg_._3028 or 1590_._218_._peg_._3090 or 1590_._218_._peg_._3110)

7. Dipeptide transport via ABC system (ala-glu), EC 3.A.1.5.-
   H2O [cytosol] + ATP [cytosol] + ala-L-glu-L [extracellular] => ADP [cytosol] + Phosphate [cytosol] + H+ [cytosol] + ala-L-glu-L [cytosol]
   Genes: 1590_._218_._peg_._1107 or 1590_._218_._peg_._1105 or 1590_._218_._peg_._1106 or (1590_._218_._peg_._1103 or 1590_._218_._peg_._1680 or 1590_._218_._peg_._2274 or 1590_._218_._peg_._2275 or 1590_._218_._peg_._3028 or 1590_._218_._peg_._3090 or 1590_._218_._peg_._3110)

8. salicin transport via PEP:Pyr PTS
   Phosphoenolpyruvate [cytosol] + Salicin [extracellular] <=> Pyruvate [cytosol] + Salicin-6P [cytosol]
   Genes: (1590_._218_._peg_._1028 or 1590_._218_._peg_._1473 or 1590_._218_._peg_._1769 or 1590_._218_._peg_._2655 or 1590_._218_._peg_._2668) and (1590_._218_._peg_._1473 or 1590_._218_._peg_._1769 or 1590_._218_._peg_._2655 or 1590_._218_._peg_._2668) and (1590_._218_._peg_._1473 or 1590_._218_._peg_._1769 or 1590_._218_._peg_._2655 or 1590_._218_._peg_._2668) and 1590_._218_._peg_._1600

9. D-glucosamine transport via PEP:Pyr PTS
   Phosphoenolpyruvate [cytosol] + GLUM [extracellular] <=> Pyruvate [cytosol] + D-Glucosamine phosphate [cytosol]
   Genes: 1590_._218_._peg_._1600

10. D-fructose transport via PEP:Pyr PTS
   Phosphoenolpyruvate [cytosol] + D-Fructose [extracellular] <=> Pyruvate [cytosol] + D-fructose-1-phosphate [cytosol]
   Genes: (1590_._218_._peg_._2664 or 1590_._218_._peg_._690) and (1590_._218_._peg_._2664 or 1590_._218_._peg_._690) and 1590_._218_._peg_._1600 and 1590_._218_._peg_._690

11. mannitol transport via PEP:Pyr PTS
   Phosphoenolpyruvate [cytosol] + D-Mannitol [extracellular] <=> Pyruvate [cytosol] + D-mannitol-1-phosphate [cytosol]
   Genes: 1590_._218_._peg_._1600 and 1590_._218_._peg_._2303 and 1590_._218_._peg_._2303 and 1590_._218_._peg_._2305

12. maltose transport via PEP:Pyr PTS
   Phosphoenolpyruvate [cytosol] + Maltose [extracellular] <=> Pyruvate [cytosol] + maltose-6-phosphate [cytosol]
   Genes: 1590_._218_._peg_._1600

13. sucrose transport via PEP:Pyr PTS
   Phosphoenolpyruvate [cytosol] + Sucrose [extracellular] <=> Pyruvate [cytosol] + 6-Phosphosucrose [cytosol]
   Genes: (1590_._218_._peg_._2263 or 1590_._218_._peg_._753) and (1590_._218_._peg_._2263 or 1590_._218_._peg_._753) and 1590_._218_._peg_._1600

14. Galactitol transport via PEP:Pyr PTS
   Phosphoenolpyruvate [cytosol] + Dulcose [extracellular] <=> Pyruvate [cytosol] + Galactitol 1-phosphate [cytosol]
   Genes: 1590_._218_._peg_._1144 and 1590_._218_._peg_._1145 and 1590_._218_._peg_._1600

15. N-Acetyl-D-glucosamine transport via PEP:Pyr PTS
   Phosphoenolpyruvate [cytosol] + N-Acetyl-D-glucosamine [extracellular] <=> Pyruvate [cytosol] + N-Acetyl-D-glucosamine 6-phosphate [cytosol]
   Genes: (1590_._218_._peg_._1328 or 1590_._218_._peg_._2186) and (1590_._218_._peg_._1328 or 1590_._218_._peg_._2186) and 1590_._218_._peg_._1600

16. arbutin transport via PEP:Pyr PTS
   Phosphoenolpyruvate [cytosol] + Ursin [extracellular] <=> Pyruvate [cytosol] + Arbutin-6P [cytosol]
   Genes: (1590_._218_._peg_._1028 or 1590_._218_._peg_._1473 or 1590_._218_._peg_._1769 or 1590_._218_._peg_._2655 or 1590_._218_._peg_._2668) and (1590_._218_._peg_._1473 or 1590_._218_._peg_._1769 or 1590_._218_._peg_._2655 or 1590_._218_._peg_._2668) and (1590_._218_._peg_._1473 or 1590_._218_._peg_._1769 or 1590_._218_._peg_._2655 or 1590_._218_._peg_._2668) and 1590_._218_._peg_._1600

17. D-sorbitol transport via PEP:Pyr PTS
   Phosphoenolpyruvate [cytosol] + Sorbitol [extracellular] <=> Pyruvate [cytosol] + Sorbitol 6-phosphate [cytosol]
   Genes: 1590_._218_._peg_._1600 and 1590_._218_._peg_._3137 and 1590_._218_._peg_._3139

18. D-mannose transport via PEP:Pyr PTS
   Phosphoenolpyruvate [cytosol] + D-Mannose [extracellular] <=> Pyruvate [cytosol] + D-mannose-6-phosphate [cytosol]
   Genes: 1590_._218_._peg_._2834 or ((1590_._218_._peg_._2832 or 1590_._218_._peg_._2837 or 1590_._218_._peg_._2838) and (1590_._218_._peg_._2832 or 1590_._218_._peg_._2837 or 1590_._218_._peg_._2838) and 1590_._218_._peg_._1600 and 1590_._218_._peg_._2833)

19. D-glucose transport via PEP:Pyr PTS
   D-Glucose [extracellular] + Phosphoenolpyruvate [cytosol] <=> Pyruvate [cytosol] + D-glucose-6-phosphate [cytosol]
   Genes: 1590_._218_._peg_._1600

20. trehalose transport via PEP:Pyr PTS
   Phosphoenolpyruvate [cytosol] + TRHL [extracellular] <=> Pyruvate [cytosol] + Trehalose 6-phosphate [cytosol]
   Genes: (1590_._218_._peg_._2324 or 1590_._218_._peg_._2325 or 1590_._218_._peg_._771) and (1590_._218_._peg_._2324 or 1590_._218_._peg_._2325 or 1590_._218_._peg_._771) and 1590_._218_._peg_._1600

21. cellobiose transport via PEP:Pyr PTS
   Phosphoenolpyruvate [cytosol] + CELB [extracellular] <=> Pyruvate [cytosol] + cellobiose 6-phoshate [cytosol]
   Genes: ((1590_._218_._peg_._1027 or 1590_._218_._peg_._1363 or 1590_._218_._peg_._2341 or 1590_._218_._peg_._2674 or 1590_._218_._peg_._646 or 1590_._218_._peg_._649 or 1590_._218_._peg_._923) and (1590_._218_._peg_._1029 or 1590_._218_._peg_._1992)) or (1590_._218_._peg_._1028 or 1590_._218_._peg_._1362 or 1590_._218_._peg_._1991)

22. Cadmium-translocating P-type ATPase, EC 3.6.3.3, 3.6.3.46, 3.A.3.-.-
   H2O [cytosol] + ATP [cytosol] + Cd2+ [cytosol] => ADP [cytosol] + Phosphate [cytosol] + H+ [cytosol] + Cd2+ [extracellular]
   Genes: 1590_._218_._peg_._1402 or 1590_._218_._peg_._1586 or 1590_._218_._peg_._2785

23. ATP phosphohydrolase (glycerol-3-phosphate-importing), EC 3.6.3.20, 7.6.2.j
   H2O [cytosol] + ATP [cytosol] + Glycerol-3-phosphate [extracellular] => ADP [cytosol] + Phosphate [cytosol] + H+ [cytosol] + Glycerol-3-phosphate [cytosol]
   Genes: 1590_._218_._peg_._861 or 1590_._218_._peg_._860

24. H2Ot5
   H2O [cytosol] => H2O [extracellular]

25. Na+/glutamate symport
   L-Glutamate [extracellular] + Na+ [extracellular] <=> L-Glutamate [cytosol] + Na+ [cytosol]
   Genes: 1590_._218_._peg_._1196

26. L-arabinose transport via proton symport
   H+ [extracellular] + L-Arabinose [extracellular] <=> H+ [cytosol] + L-Arabinose [cytosol]
   Genes: 1590_._218_._peg_._1135

27. oligopeptide-transporting ATPase, EC 3.6.3.23, 3.A.1.5.-
   H2O [cytosol] + ATP [cytosol] + Cys-Gly [extracellular] => ADP [cytosol] + Phosphate [cytosol] + H+ [cytosol] + Cys-Gly [cytosol]
   Genes: 1590_._218_._peg_._1107 or 1590_._218_._peg_._1105 or 1590_._218_._peg_._1106 or (1590_._218_._peg_._1103 or 1590_._218_._peg_._1680 or 1590_._218_._peg_._2274 or 1590_._218_._peg_._2275 or 1590_._218_._peg_._3028 or 1590_._218_._peg_._3090 or 1590_._218_._peg_._3110)

28. D-gluconate transport via proton symport, reversible
   H+ [extracellular] + GLCN [extracellular] <=> H+ [cytosol] + GLCN [cytosol]
   Genes: 1590_._218_._peg_._1091

29. Ammonia transport via diffusion
   NH3 [extracellular] <=> NH3 [cytosol]
   Genes: 1590_._218_._peg_._2406

30. iron (II) transport via ABC system
   H2O [cytosol] + ATP [cytosol] + Fe2+ [extracellular] => ADP [cytosol] + Phosphate [cytosol] + H+ [cytosol] + Fe2+ [cytosol]
   Genes: 1590_._218_._peg_._37

31. oligopeptide-transporting ATPase, EC 3.6.3.23, 3.A.1.5.-
   H2O [cytosol] + ATP [cytosol] + Gly-Met [extracellular] => ADP [cytosol] + Phosphate [cytosol] + H+ [cytosol] + Gly-Met [cytosol]
   Genes: 1590_._218_._peg_._1107 or 1590_._218_._peg_._1105 or 1590_._218_._peg_._1106 or (1590_._218_._peg_._1103 or 1590_._218_._peg_._1680 or 1590_._218_._peg_._2274 or 1590_._218_._peg_._2275 or 1590_._218_._peg_._3028 or 1590_._218_._peg_._3090 or 1590_._218_._peg_._3110)

32. phosphate-transporting ATPase, EC 3.6.3.27, 3.A.1.7.-, 7.3.2.1
   H2O [cytosol] + ATP [cytosol] + Phosphate [extracellular] <=> ADP [cytosol] + 2 Phosphate [cytosol] + H+ [cytosol]
   Genes: (1590_._218_._peg_._2979 or 1590_._218_._peg_._2989) and (1590_._218_._peg_._2992 or 1590_._218_._peg_._2993) and 1590_._218_._peg_._2990 and 1590_._218_._peg_._2991

33. nonpolar-amino-acid-transporting ATPase, EC 3.6.3.22
   H2O [cytosol] + ATP [cytosol] + L-Methionine [extracellular] => ADP [cytosol] + Phosphate [cytosol] + L-Methionine [cytosol] + H+ [cytosol]
   Genes: (1590_._218_._peg_._2394 or 1590_._218_._peg_._2536 or 1590_._218_._peg_._266) and (1590_._218_._peg_._2396 or 1590_._218_._peg_._2535 or 1590_._218_._peg_._265)

34. cytochrome oxidase bo3 (ubiquinol-8: 2.5 protons)
   0.5 O2 [cytosol] + 2.5 H+ [cytosol] + Ubiquinol-8 [cytosol] => H2O [cytosol] + 2.5 H+ [extracellular] + Ubiquinone-8 [cytosol]
   Genes: 1590_._218_._peg_._899 and 1590_._218_._peg_._900

35. Choline ABC transport
   H2O [cytosol] + ATP [cytosol] + Choline sulfate [extracellular] => ADP [cytosol] + Phosphate [cytosol] + H+ [cytosol] + Choline sulfate [cytosol]
   Genes: 1590_._218_._peg_._138

36. zinc transport via ABC system, EC 3.A.1.15.-, 7.2.2.s
   H2O [cytosol] + ATP [cytosol] + Zn2+ [extracellular] => ADP [cytosol] + Phosphate [cytosol] + Zn2+ [cytosol] + H+ [cytosol]
   Genes: 1590_._218_._peg_._623

37. choline transport via ABC system
   H2O [cytosol] + ATP [cytosol] + Choline [extracellular] => ADP [cytosol] + Phosphate [cytosol] + H+ [cytosol] + Choline [cytosol]
   Genes: 1590_._218_._peg_._138

38. oligopeptide-transporting ATPase, EC 3.6.3.23, 3.A.1.5.-
   H2O [cytosol] + ATP [cytosol] + ala-L-asp-L [extracellular] => ADP [cytosol] + Phosphate [cytosol] + H+ [cytosol] + ala-L-asp-L [cytosol]
   Genes: 1590_._218_._peg_._1107 or 1590_._218_._peg_._1105 or 1590_._218_._peg_._1106 or (1590_._218_._peg_._1103 or 1590_._218_._peg_._1680 or 1590_._218_._peg_._2274 or 1590_._218_._peg_._2275 or 1590_._218_._peg_._3028 or 1590_._218_._peg_._3090 or 1590_._218_._peg_._3110)

39. Gly-Phe ABC transporters, EC 3.A.1.5.-
   H2O [cytosol] + ATP [cytosol] + Gly-Phe [extracellular] => ADP [cytosol] + Phosphate [cytosol] + H+ [cytosol] + Gly-Phe [cytosol]
   Genes: 1590_._218_._peg_._1107 or 1590_._218_._peg_._1105 or 1590_._218_._peg_._1106 or (1590_._218_._peg_._1103 or 1590_._218_._peg_._1680 or 1590_._218_._peg_._2274 or 1590_._218_._peg_._2275 or 1590_._218_._peg_._3028 or 1590_._218_._peg_._3090 or 1590_._218_._peg_._3110)

40. D-serine transport via proton symport, EC 2.A.3.1.-
   H+ [extracellular] + D-Serine [extracellular] <=> H+ [cytosol] + D-Serine [cytosol]
   Genes: 1590_._218_._peg_._2637 or 1590_._218_._peg_._2805 or 1590_._218_._peg_._328

41. SERt2, EC 2.A.42.-.-
   L-Serine [extracellular] + H+ [extracellular] <=> L-Serine [cytosol] + H+ [cytosol]
   Genes: (1590_._218_._peg_._2637 or 1590_._218_._peg_._2805 or 1590_._218_._peg_._328) or 1590_._218_._peg_._604

42. D-xylose transport in via proton symport
   H+ [extracellular] + Xylose [extracellular] <=> H+ [cytosol] + Xylose [cytosol]
   Genes: 1590_._218_._peg_._1135 or (1590_._218_._peg_._1852 or 1590_._218_._peg_._2385)

43. ferrichrome transport via ABC system
   H2O [cytosol] + ATP [cytosol] + Ferrichrome [extracellular] => ADP [cytosol] + Phosphate [cytosol] + H+ [cytosol] + Ferrichrome [cytosol]
   Genes: 1590_._218_._peg_._1446

44. D-methionine transport via ABC system, EC 7.4.2.j
   H2O [cytosol] + ATP [cytosol] + D-Methionine [extracellular] => ADP [cytosol] + Phosphate [cytosol] + H+ [cytosol] + D-Methionine [cytosol]
   Genes: (1590_._218_._peg_._2394 or 1590_._218_._peg_._2536 or 1590_._218_._peg_._266) and (1590_._218_._peg_._2396 or 1590_._218_._peg_._2535 or 1590_._218_._peg_._265)

45. Butyro-betaine ABC transport
   H2O [cytosol] + ATP [cytosol] + Butyro-betaine [extracellular] => ADP [cytosol] + Phosphate [cytosol] + H+ [cytosol] + Butyro-betaine [cytosol]
   Genes: 1590_._218_._peg_._2421 and 1590_._218_._peg_._2421 and 1590_._218_._peg_._2422

46. Gly-Cys ABC transporters, EC 3.A.1.5.-
   H2O [cytosol] + ATP [cytosol] + Gly-Cys [extracellular] => ADP [cytosol] + Phosphate [cytosol] + H+ [cytosol] + Gly-Cys [cytosol]
   Genes: 1590_._218_._peg_._1107 or 1590_._218_._peg_._1105 or 1590_._218_._peg_._1106 or (1590_._218_._peg_._1103 or 1590_._218_._peg_._1680 or 1590_._218_._peg_._2274 or 1590_._218_._peg_._2275 or 1590_._218_._peg_._3028 or 1590_._218_._peg_._3090 or 1590_._218_._peg_._3110)

47. Xanthine ion-coupled transport, EC 2.A.40.-.-
   H+ [extracellular] + XAN [extracellular] <=> H+ [cytosol] + XAN [cytosol]
   Genes: 1590_._218_._peg_._2055

48. oligopeptide-transporting ATPase, EC 3.6.3.23, 3.A.1.5.-
   H2O [cytosol] + ATP [cytosol] + Gly-Gln [extracellular] => ADP [cytosol] + Phosphate [cytosol] + H+ [cytosol] + Gly-Gln [cytosol]
   Genes: 1590_._218_._peg_._1107 or 1590_._218_._peg_._1105 or 1590_._218_._peg_._1106 or (1590_._218_._peg_._1103 or 1590_._218_._peg_._1680 or 1590_._218_._peg_._2274 or 1590_._218_._peg_._2275 or 1590_._218_._peg_._3028 or 1590_._218_._peg_._3090 or 1590_._218_._peg_._3110)

49. allantoin transport in via proton symport
   H+ [extracellular] + Allantoin [extracellular] <=> H+ [cytosol] + Allantoin [cytosol]
   Genes: 1590_._218_._peg_._2776

50. riboflavin transport in via proton symport
   H+ [extracellular] + Riboflavin [extracellular] <=> H+ [cytosol] + Riboflavin [cytosol]
   Genes: 1590_._218_._peg_._392

51. D-alanine transport via proton symport, EC 2.A.3.1.-
   H+ [extracellular] + D-Alanine [extracellular] <=> H+ [cytosol] + D-Alanine [cytosol]
   Genes: (1590_._218_._peg_._2637 or 1590_._218_._peg_._2805 or 1590_._218_._peg_._328) or (1590_._218_._peg_._2637 or 1590_._218_._peg_._2805 or 1590_._218_._peg_._328)

52. D-galactose transport in via proton symport
   H+ [extracellular] + Galactose [extracellular] <=> H+ [cytosol] + Galactose [cytosol]
   Genes: 1590_._218_._peg_._1135

53. cytosine transport in via proton symport
   H+ [extracellular] + Cytosine [extracellular] <=> H+ [cytosol] + Cytosine [cytosol]
   Genes: 1590_._218_._peg_._2776

54. Na+/malate symporter
   L-Malate [extracellular] + Na+ [extracellular] <=> L-Malate [cytosol] + Na+ [cytosol]
   Genes: 1590_._218_._peg_._1954 or 1590_._218_._peg_._3060

55. Maltose permease MAL31, EC 2.A.56.-.-
   H+ [extracellular] + L-Malate [extracellular] <=> H+ [cytosol] + L-Malate [cytosol]
   Genes: 1590_._218_._peg_._1954 or 1590_._218_._peg_._3060

56. Thiamine transporter
   H+ [extracellular] + Thiamin [extracellular] <=> H+ [cytosol] + Thiamin [cytosol]
   Genes: 1590_._218_._peg_._2776

57. L-lactate reversible transport via proton symport
   H+ [extracellular] + L-Lactate [extracellular] <=> H+ [cytosol] + L-Lactate [cytosol]
   Genes: 1590_._218_._peg_._331

58. L-lysine reversible transport via proton symport
   L-Lysine [extracellular] + H+ [extracellular] <=> L-Lysine [cytosol] + H+ [cytosol]
   Genes: 1590_._218_._peg_._1877

59. Glycine betaine transport via ABC system, EC 3.A.1.12.-
   H2O [cytosol] + ATP [cytosol] + BET [extracellular] => ADP [cytosol] + Phosphate [cytosol] + H+ [cytosol] + BET [cytosol]
   Genes: (1590_._218_._peg_._2421 and 1590_._218_._peg_._2421 and 1590_._218_._peg_._2422) or 1590_._218_._peg_._2422

60. Gly-Try ABC transporters, EC 3.A.1.5.-
   H2O [cytosol] + ATP [cytosol] + Gly-Tyr [extracellular] => ADP [cytosol] + Phosphate [cytosol] + H+ [cytosol] + Gly-Tyr [cytosol]
   Genes: 1590_._218_._peg_._1107 or 1590_._218_._peg_._1105 or 1590_._218_._peg_._1106 or (1590_._218_._peg_._1103 or 1590_._218_._peg_._1680 or 1590_._218_._peg_._2274 or 1590_._218_._peg_._2275 or 1590_._218_._peg_._3028 or 1590_._218_._peg_._3090 or 1590_._218_._peg_._3110)

61. ATP phosphohydrolase (ferric-ion-transporting), EC 3.6.3.30, 7.2.2.e
   H2O [cytosol] + ATP [cytosol] + fe3 [extracellular] => ADP [cytosol] + Phosphate [cytosol] + H+ [cytosol] + fe3 [cytosol]

62. Proton sodium antiport
   H+ [cytosol] + Na+ [extracellular] <=> H+ [extracellular] + Na+ [cytosol]
   Genes: (1590_._218_._peg_._1203 or 1590_._218_._peg_._2447) or (1590_._218_._peg_._1709 or 1590_._218_._peg_._1785 or 1590_._218_._peg_._2081 or 1590_._218_._peg_._2130) or (1590_._218_._peg_._1709 or 1590_._218_._peg_._1785 or 1590_._218_._peg_._2081 or 1590_._218_._peg_._2130)

63. manganese transport in via proton symport, EC 2.A.55.-.-
   Mn2+ [extracellular] + H+ [extracellular] => Mn2+ [cytosol] + H+ [cytosol]
   Genes: 1590_._218_._peg_._1348 or 1590_._218_._peg_._2331 or 1590_._218_._peg_._837

64. cobalt transport in/out via permease (no H+)
   Co2+ [cytosol] <=> Co2+ [extracellular]
   Genes: 1590_._218_._peg_._980

65. arsenobetaine transport in via ABC system
   H2O [cytosol] + ATP [cytosol] + ARSENOBETAINE [extracellular] => ADP [cytosol] + Phosphate [cytosol] + H+ [cytosol] + ARSENOBETAINE [cytosol]
   Genes: 1590_._218_._peg_._2421 and 1590_._218_._peg_._2421 and 1590_._218_._peg_._2422

66. L-methionine S-oxide transport via ABC system
   H2O [cytosol] + ATP [cytosol] + L-Methionine S-oxide [extracellular] => ADP [cytosol] + Phosphate [cytosol] + H+ [cytosol] + L-Methionine S-oxide [cytosol]
   Genes: (1590_._218_._peg_._2394 or 1590_._218_._peg_._2536 or 1590_._218_._peg_._266) and (1590_._218_._peg_._2396 or 1590_._218_._peg_._2535 or 1590_._218_._peg_._265)

67. Transport of a-ketoglutarate, extracellular, EC 2.A.1.6.-
   2-Oxoglutarate [extracellular] + H+ [extracellular] <=> 2-Oxoglutarate [cytosol] + H+ [cytosol]
   Genes: 1590_._218_._peg_._1954 or 1590_._218_._peg_._3060

68. Mercury (Hg+2) ABC transporter
   H2O [cytosol] + ATP [cytosol] + Hg2+ [cytosol] => ADP [cytosol] + Phosphate [cytosol] + H+ [cytosol] + Hg2+ [extracellular]
   Genes: 1590_._218_._peg_._1402 or 1590_._218_._peg_._1586 or 1590_._218_._peg_._2785

69. oligopeptide-transporting ATPase, EC 3.6.3.23, 3.A.1.5.-
   H2O [cytosol] + ATP [cytosol] + Ala-Leu [extracellular] => ADP [cytosol] + Phosphate [cytosol] + H+ [cytosol] + Ala-Leu [cytosol]
   Genes: 1590_._218_._peg_._1107 or 1590_._218_._peg_._1105 or 1590_._218_._peg_._1106 or (1590_._218_._peg_._1103 or 1590_._218_._peg_._1680 or 1590_._218_._peg_._2274 or 1590_._218_._peg_._2275 or 1590_._218_._peg_._3028 or 1590_._218_._peg_._3090 or 1590_._218_._peg_._3110)

70. oligopeptide-transporting ATPase, EC 3.6.3.23
   H2O [cytosol] + ATP [cytosol] + gly-asp-L [extracellular] => ADP [cytosol] + Phosphate [cytosol] + H+ [cytosol] + gly-asp-L [cytosol]
   Genes: 1590_._218_._peg_._1107 or 1590_._218_._peg_._1105 or 1590_._218_._peg_._1106 or (1590_._218_._peg_._1103 or 1590_._218_._peg_._1680 or 1590_._218_._peg_._2274 or 1590_._218_._peg_._2275 or 1590_._218_._peg_._3028 or 1590_._218_._peg_._3090 or 1590_._218_._peg_._3110)

71. Citrate transport via succinate antiport
   Succinate [cytosol] + Citrate [extracellular] <=> Succinate [extracellular] + Citrate [cytosol]
   Genes: 1590_._218_._peg_._1943

72. cytochrome oxidase bd (menaquinol-8: 2 protons)
   0.5 O2 [cytosol] + 2 H+ [cytosol] + Menaquinol 8 [cytosol] => H2O [cytosol] + 2 H+ [extracellular] + Menaquinone 8 [cytosol]
   Genes: 1590_._218_._peg_._899 or 1590_._218_._peg_._900

73. monosaccharide-transporting ATPase, EC 3.6.3.17
   H2O [cytosol] + ATP [cytosol] + D-Ribose [extracellular] => ADP [cytosol] + Phosphate [cytosol] + H+ [cytosol] + D-Ribose [cytosol]
   Genes: 1590_._218_._peg_._3133

74. Hypoxanthine ion-coupled transport
   H+ [extracellular] + HYXN [extracellular] <=> H+ [cytosol] + HYXN [cytosol]
   Genes: 1590_._218_._peg_._1740 or 1590_._218_._peg_._2053

75. Crotono-betaine ABC transport
   H2O [cytosol] + ATP [cytosol] + crotonobetaine [extracellular] => ADP [cytosol] + Phosphate [cytosol] + H+ [cytosol] + crotonobetaine [cytosol]
   Genes: 1590_._218_._peg_._2421 and 1590_._218_._peg_._2421 and 1590_._218_._peg_._2422

76. Dipeptide transport via ABC system (gly-pro-L), EC 3.A.1.5.-
   H2O [cytosol] + ATP [cytosol] + gly-pro-L [extracellular] => ADP [cytosol] + Phosphate [cytosol] + H+ [cytosol] + gly-pro-L [cytosol]
   Genes: 1590_._218_._peg_._1107 or 1590_._218_._peg_._1105 or 1590_._218_._peg_._1106 or (1590_._218_._peg_._1103 or 1590_._218_._peg_._1680 or 1590_._218_._peg_._2274 or 1590_._218_._peg_._2275 or 1590_._218_._peg_._3028 or 1590_._218_._peg_._3090 or 1590_._218_._peg_._3110)

77. Gly-Leu ABC transporters, EC 3.A.1.5.-
   H2O [cytosol] + ATP [cytosol] + Gly-Leu [extracellular] => ADP [cytosol] + Phosphate [cytosol] + H+ [cytosol] + Gly-Leu [cytosol]
   Genes: 1590_._218_._peg_._1107 or 1590_._218_._peg_._1105 or 1590_._218_._peg_._1106 or (1590_._218_._peg_._1103 or 1590_._218_._peg_._1680 or 1590_._218_._peg_._2274 or 1590_._218_._peg_._2275 or 1590_._218_._peg_._3028 or 1590_._218_._peg_._3090 or 1590_._218_._peg_._3110)

78. Biotin ABC transporter
   H2O [cytosol] + ATP [cytosol] + BIOT [extracellular] => ADP [cytosol] + Phosphate [cytosol] + H+ [cytosol] + BIOT [cytosol]
   Genes: 1590_._218_._peg_._2390

79. ABC-type manganese permease complex, EC 3.6.3.35, 3.A.1.15.-, 7.2.2.c
   H2O [cytosol] + ATP [cytosol] + Mn2+ [extracellular] => ADP [cytosol] + Phosphate [cytosol] + Mn2+ [cytosol] + H+ [cytosol]
   Genes: 1590_._218_._peg_._1949 and 1590_._218_._peg_._1950 and 1590_._218_._peg_._1951

80. O2 transport via diffusion
   O2 [extracellular] <=> O2 [cytosol]

81. Dipeptide transport via ABC system (gly-glu)
   H2O [cytosol] + ATP [cytosol] + gly-glu-L [extracellular] => ADP [cytosol] + Phosphate [cytosol] + H+ [cytosol] + gly-glu-L [cytosol]
   Genes: 1590_._218_._peg_._1107 or 1590_._218_._peg_._1105 or 1590_._218_._peg_._1106 or (1590_._218_._peg_._1103 or 1590_._218_._peg_._1680 or 1590_._218_._peg_._2274 or 1590_._218_._peg_._2275 or 1590_._218_._peg_._3028 or 1590_._218_._peg_._3090 or 1590_._218_._peg_._3110)

82. oligopeptide-transporting ATPase, EC 3.6.3.23, 3.A.1.5.-
   H2O [cytosol] + ATP [cytosol] + Ala-Gln [extracellular] => ADP [cytosol] + Phosphate [cytosol] + H+ [cytosol] + Ala-Gln [cytosol]
   Genes: 1590_._218_._peg_._1107 or 1590_._218_._peg_._1105 or 1590_._218_._peg_._1106 or (1590_._218_._peg_._1103 or 1590_._218_._peg_._1680 or 1590_._218_._peg_._2274 or 1590_._218_._peg_._2275 or 1590_._218_._peg_._3028 or 1590_._218_._peg_._3090 or 1590_._218_._peg_._3110)

83. Uracil permease, EC 2.A.40.-.-
   H+ [extracellular] + Uracil [extracellular] <=> H+ [cytosol] + Uracil [cytosol]
   Genes: 1590_._218_._peg_._2776 or 1590_._218_._peg_._2518

84. ATP phosphohydrolase (polar-amino-acid-importing), EC 3.6.3.21, 7.4.2.1
   H2O [cytosol] + ATP [cytosol] + L-Glutamine [extracellular] => ADP [cytosol] + Phosphate [cytosol] + L-Glutamine [cytosol] + H+ [cytosol]
   Genes: 1590_._218_._peg_._1763

85. Dipeptide transport via ABC system (met-ala), EC 3.A.1.5.-
   H2O [cytosol] + ATP [cytosol] + met-L-ala-L [extracellular] => ADP [cytosol] + Phosphate [cytosol] + H+ [cytosol] + met-L-ala-L [cytosol]
   Genes: 1590_._218_._peg_._1107 or 1590_._218_._peg_._1105 or 1590_._218_._peg_._1106 or (1590_._218_._peg_._1103 or 1590_._218_._peg_._1680 or 1590_._218_._peg_._2274 or 1590_._218_._peg_._2275 or 1590_._218_._peg_._3028 or 1590_._218_._peg_._3090 or 1590_._218_._peg_._3110)

86. Dipeptide transport via ABC system (gly-asn), EC 3.A.1.5.-
   H2O [cytosol] + ATP [cytosol] + gly-asn-L [extracellular] => ADP [cytosol] + Phosphate [cytosol] + H+ [cytosol] + gly-asn-L [cytosol]
   Genes: 1590_._218_._peg_._1107 or 1590_._218_._peg_._1105 or 1590_._218_._peg_._1106 or (1590_._218_._peg_._1103 or 1590_._218_._peg_._1680 or 1590_._218_._peg_._2274 or 1590_._218_._peg_._2275 or 1590_._218_._peg_._3028 or 1590_._218_._peg_._3090 or 1590_._218_._peg_._3110)

87. Potassium uptake, EC 1.A.1.-.-
   K+ [extracellular] <=> K+ [cytosol]
   Genes: 1590_._218_._peg_._2618

88. oligopeptide-transporting ATPase, EC 3.6.3.23, 3.A.1.5.-
   H2O [cytosol] + ATP [cytosol] + Ala-His [extracellular] => ADP [cytosol] + Phosphate [cytosol] + H+ [cytosol] + Ala-His [cytosol]
   Genes: 1590_._218_._peg_._1107 or 1590_._218_._peg_._1105 or 1590_._218_._peg_._1106 or (1590_._218_._peg_._1103 or 1590_._218_._peg_._1680 or 1590_._218_._peg_._2274 or 1590_._218_._peg_._2275 or 1590_._218_._peg_._3028 or 1590_._218_._peg_._3090 or 1590_._218_._peg_._3110)

89. thiamine transport via ABC system, EC 7.6.2.p
   H2O [cytosol] + ATP [cytosol] + Thiamin [extracellular] => ADP [cytosol] + Phosphate [cytosol] + H+ [cytosol] + Thiamin [cytosol]
   Genes: 1590_._218_._peg_._2290 and 1590_._218_._peg_._2291

90. CO2 transporter via diffusion
   CO2 [extracellular] <=> CO2 [cytosol]

91. chlorideion transport out via diffusion
   Cl- [extracellular] => Cl- [cytosol]

92. ATP-dependent permease AUS1
   Lanosterol [extracellular] => Lanosterol [cytosol]

93. sulfate transport in via proton symport, EC 2.A.53.-.-
   Sulfate [extracellular] + H+ [extracellular] => Sulfate [cytosol] + H+ [cytosol]

94. spermidine transport via ABC system, EC 3.6.3.31
   H2O [cytosol] + ATP [cytosol] + Spermidine [extracellular] => ADP [cytosol] + Phosphate [cytosol] + H+ [cytosol] + Spermidine [cytosol]

95. NADH dehydrogenase (demethylmenaquinone-8 & 2.8 protons), EC 1.6.5.3
   NAD [cytosol] + 2.8 H+ [extracellular] + 2-Demethylmenaquinol 8 [cytosol] => NADH [cytosol] + 3.8 H+ [cytosol] + 2-Demethylmenaquinone 8 [cytosol]

96. nonpolar-amino-acid-transporting ATPase, EC 3.6.3.22
   H2O [cytosol] + ATP [cytosol] + L-Valine [extracellular] => ADP [cytosol] + Phosphate [cytosol] + H+ [cytosol] + L-Valine [cytosol]

97. Pantothenate sodium symporter
   PAN [extracellular] + Na+ [extracellular] => PAN [cytosol] + Na+ [cytosol]

98. nonpolar-amino-acid-transporting ATPase, EC 3.6.3.22
   H2O [cytosol] + ATP [cytosol] + L-Isoleucine [extracellular] => ADP [cytosol] + Phosphate [cytosol] + H+ [cytosol] + L-Isoleucine [cytosol]

99. Octadecanoate transport via proton symport
   H+ [extracellular] + ocdca [extracellular] => H+ [cytosol] + ocdca [cytosol]

100. folate transport via proton simport
   H+ [extracellular] + Folate [extracellular] => H+ [cytosol] + Folate [cytosol]

101. Menaquinone transport
   Menaquinone 7 [extracellular] => Menaquinone 7 [cytosol]

102. NMN permease
   Nicotinamide ribonucleotide [extracellular] => Nicotinamide ribonucleotide [cytosol]

103. calcium transport in/out via proton antiporter, EC 2.A.19.-.-
   Ca2+ [extracellular] + H+ [cytosol] => Ca2+ [cytosol] + H+ [extracellular]

104. Heme transport via ABC system
   H2O [cytosol] + ATP [cytosol] + Heme [extracellular] => ADP [cytosol] + Phosphate [cytosol] + Heme [cytosol] + H+ [cytosol]

105. Copper transport via ABC system
   H2O [cytosol] + ATP [cytosol] + Cu2+ [extracellular] => ADP [cytosol] + Phosphate [cytosol] + Cu2+ [cytosol] + H+ [cytosol]
   Genes: 1590_._218_._peg_._1402 or 1590_._218_._peg_._1586 or 1590_._218_._peg_._2785

106. Copper-transporting ATPase, EC 3.6.3.-, 3.6.3.4, 3.A.3.-.-
   H2O [cytosol] + ATP [cytosol] + Cu2+ [cytosol] => ADP [cytosol] + Phosphate [cytosol] + Cu2+ [extracellular] + H+ [cytosol]
   Genes: 1590_._218_._peg_._1402 or 1590_._218_._peg_._1586 or 1590_._218_._peg_._2785

107. Mg2+-importing ATPase, EC 3.6.3.2, 7.2.2.m
   H2O [cytosol] + ATP [cytosol] + Mg [extracellular] => ADP [cytosol] + Phosphate [cytosol] + H+ [cytosol] + Mg [cytosol]

108. magnesium transport in/out via permease (no H+), EC 1.A.35.-.-
   Mg [cytosol] <=> Mg [extracellular]
   Genes: 1590_._218_._peg_._980

Subsystem: Transport